One subsystem of Generated by homology with MetaCyc database (JunGeng/Microbiota-D3), a genome-scale metabolic model of Megasphaera elsdenii: 4 reactions and 9 genes.

1. acetyl-CoA C-acetyltransferase;acetoacetyl-CoA thiolase;acetyl-CoA acetyltransferase;acetoacetyl-CoA beta-ketothiolase, EC 2.3.1.9
   2 acetyl-CoA <=> acetoacetyl-CoA + coenzyme A  (system)
   Genes: WP_014015981.1 or WP_014015982.1
   Rhea 21039; KEGG R00238

2. acetate kinase, EC 2.7.2.1
   acetate + ATP <=> acetyl phosphate + ADP  (system)
   Genes: WP_036203959.1
   Rhea 11355; KEGG R00315

3. phosphate acetyltransferase;phosphotransacetylase, EC 2.3.1.8
   acetyl-CoA + phosphate <=> acetyl phosphate + coenzyme A  (system)
   Genes: WP_014015634.1
   Rhea 19524; KEGG R00230

4. butyryl-CoA dehydrogenase;butanoyl-CoA dehydrogenase, EC 1.3.8.1
   butanoyl-CoA + ETF-Oxidized + H+ <=> crotonyl-CoA + ETF-Reduced  (system)
   Genes: WP_014015428.1 or WP_014015710.1 or WP_014016137.1 or WP_014017064.1 or WP_022497660.1
   Evidence: PMID 13130521, 13319294, 13130522, 7601336
   Rhea 24006; KEGG R01178

Genes: WP_014015981.1, WP_014015982.1, WP_036203959.1, WP_014015428.1, WP_014015710.1, WP_014016137.1, WP_014017064.1, WP_022497660.1, WP_014015634.1

Subsystem: L-lysine fermentation to acetate and butanoate